Membrane Lipid Metabolism in an organism or community that the file does not name
Subsystem of CP043320 (sDiegoMart/coralme), a genome-scale metabolic model of an organism or community that the file does not name. It holds 34 reactions and 14 genes.
The model file names no subsystems; reactions are grouped by the subsystem or pathway that their identifiers have in BiGG, VMH, KEGG or MetaCyc, so a group may be only a fragment of its pathway.

- FAD + Stearoyl-CoA (n-C18:0CoA) <-> FADH2 + Trans-Octadec-2-enoyl-CoA in the cytosol. Acyl-CoA dehydrogenase (octadecanoyl-CoA) (EC 1.3.99.-), encoded by G_PA14_06600 [FXF61_13360]. Rhea 40843, 40844; MetaNetX MNXR95317.
- Octadecenoyl-CoA (n-C18:1CoA) <-> Trans-Octadec-2-enoyl-CoA in the cytosol. 3-cis-2-trans-enoyl-CoA isomerase (EC 5.3.3.8, 1.1.1.35, 4.2.1.17, 5.1.2.3), encoded by G_PA14_25080 [FXF61_04690]. MetaNetX MNXR96942.
- (S)-3-Hydroxyoctadecanoyl-CoA <-> H2O + Trans-Octadec-2-enoyl-CoA in the cytosol. 3-hydroxyacyl-CoA dehydratase (3-hydroxyoctadecanoyl-CoA) (EC 4.2.1.134, 4.2.1.17, 1.1.1.35, 5.1.2.3, 5.3.3.8), encoded by G_PA14_25080 [FXF61_04690] or G_PA14_41950 [FXF61_06460]. MetaNetX MNXR97893.
- Tetradecenoyl-CoA (n-C14:1CoA) <-> Trans-Tetradec-2-enoyl-CoA in the cytosol. 3-cis-2-trans-enoyl-CoA isomerase (EC 5.3.3.8, 1.1.1.35, 4.2.1.17, 5.1.2.3), encoded by G_PA14_25080 [FXF61_04690]. MetaNetX MNXR96940.
- (S)-3-Hydroxytetradecanoyl-CoA <-> H2O + Trans-Tetradec-2-enoyl-CoA in the cytosol. 3-hydroxyacyl-CoA dehydratase (3-hydroxytetradecanoyl-CoA) (EC 4.2.1.17, 4.2.1.74, 1.1.1.35, 5.1.2.3, 5.3.3.8), encoded by G_PA14_25080 [FXF61_04690] or G_PA14_41950 [FXF61_06460]. Rhea 31171, 31172; KEGG R04740; MetaNetX MNXR97891.
- Hexadecenoyl-CoA (n-C16:1CoA) <-> Trans-Hexadec-2-enoyl-CoA in the cytosol. 3-cis-2-trans-enoyl-CoA isomerase (EC 5.3.3.8, 1.1.1.35, 4.2.1.17, 5.1.2.3), encoded by G_PA14_25080 [FXF61_04690]. MetaNetX MNXR96941.
- Palmitoyl-CoA (n-C16:0CoA) + FAD <-> FADH2 + Trans-Hexadec-2-enoyl-CoA in the cytosol. Acyl-CoA dehydrogenase (hexadecanoyl-CoA) (EC 1.3.3.6, 1.3.8.7, 1.3.8.8, 1.3.8.9, 1.3.99.-, 1.3.99.3), encoded by G_PA14_06600 [FXF61_13360]. Rhea 30747, 30748; KEGG R01279; MetaNetX MNXR95301.
- (S)-3-Hydroxyhexadecanoyl-CoA <-> H2O + Trans-Hexadec-2-enoyl-CoA in the cytosol. 3-hydroxyacyl-CoA dehydratase (3-hydroxyhexadecanoyl-CoA) (EC 4.2.1.17, 4.2.1.74, 1.1.1.35, 5.1.2.3, 5.3.3.8), encoded by G_PA14_25080 [FXF61_04690] or G_PA14_41950 [FXF61_06460]. Rhea 31163, 31164; KEGG R04738; MetaNetX MNXR97892.
- (S)-3-Hydroxybutanoyl-CoA <-> H2O + Crotonoyl-CoA in the cytosol. 3-hydroxyacyl-CoA dehydratase (3-hydroxybutanoyl-CoA) (EC 4.2.1.150, 4.2.1.17, 4.2.1.55, 1.1.1.35, 5.1.2.3, 5.3.3.8), encoded by G_PA14_25080 [FXF61_04690] or G_PA14_41950 [FXF61_06460]. Rhea 26558, 26559; KEGG R03026; MetaNetX MNXR97883.
- (S)-3-Hydroxyhexanoyl-CoA <-> H2O + Trans-Hex-2-enoyl-CoA in the cytosol. 3-hydroxyacyl-CoA dehydratase (3-hydroxyhexanoyl-CoA) (EC 4.2.1.17, 4.2.1.74, 1.1.1.35, 5.1.2.3, 5.3.3.8), encoded by G_PA14_25080 [FXF61_04690] or G_PA14_41950 [FXF61_06460]. Rhea 30547, 30548; KEGG R04749; MetaNetX MNXR97886.
- (S)-3-Hydroxyoctanoyl-CoA <-> H2O + Trans-Oct-2-enoyl-CoA in the cytosol. 3-hydroxyacyl-CoA dehydratase (3-hydroxyoctanoyl-CoA) (EC 4.2.1.17, 4.2.1.74, 1.1.1.35, 5.1.2.3, 5.3.3.8), encoded by G_PA14_25080 [FXF61_04690] or G_PA14_41950 [FXF61_06460]. Rhea 31199, 31200; KEGG R04746; MetaNetX MNXR97888.
- (S)-3-Hydroxydecanoyl-CoA <-> H2O + Trans-Dec-2-enoyl-CoA in the cytosol. 3-hydroxyacyl-CoA dehydratase (3-hydroxydecanoyl-CoA) (EC 4.2.1.17, 4.2.1.74, 1.1.1.35, 5.1.2.3, 5.3.3.8), encoded by G_PA14_25080 [FXF61_04690] or G_PA14_41950 [FXF61_06460]. Rhea 31191, 31192; KEGG R04744; MetaNetX MNXR97889.
- (S)-3-Hydroxydodecanoyl-CoA <-> H2O + Trans-Dodec-2-enoyl-CoA in the cytosol. 3-hydroxyacyl-CoA dehydratase (3-hydroxydodecanoyl-CoA) (EC 4.2.1.17, 4.2.1.74, 1.1.1.35, 5.1.2.3, 5.3.3.8), encoded by G_PA14_25080 [FXF61_04690] or G_PA14_41950 [FXF61_06460]. Rhea 31075, 31076; KEGG R04170; MetaNetX MNXR97890.
- NAD+ + (S)-3-Hydroxyoctadecanoyl-CoA -> H+ + NADH + 3-Oxooctadecanoyl-CoA in the cytosol. 3-hydroxyacyl-CoA dehydrogenase (3-oxooctadecanoyl-CoA) (EC 1.1.1.35, 4.2.1.17, 5.1.2.3, 5.3.3.8), encoded by G_PA14_25080 [FXF61_04690]. MetaNetX MNXR100549.
- CoA + 3-Oxooctadecanoyl-CoA <-> Palmitoyl-CoA (n-C16:0CoA) + Acetyl-CoA in the cytosol. Acetyl-CoA acyltransferase (hexadecanoyl-CoA), (r) (EC 2.3.1.16), encoded by G_PA14_25090 [FXF61_04695]. Rhea 35279, 35280; MetaNetX MNXR95204.
- 2 Acetyl-CoA <-> CoA + Acetoacetyl-CoA in the cytosol. Acetyl-CoA C-acetyltransferase (EC 2.3.1.9, 2.3.1.16), encoded by G_PA14_38630 [FXF61_09440]. Rhea 21036, 21037; KEGG R00238; MetaNetX MNXR95194.
- Acetyl-CoA + Butanoyl-CoA <-> CoA + 3-Oxohexanoyl-CoA in the cytosol. Acetyl-CoA C-acyltransferase (butanoyl-CoA) (r) (EC 2.3.1.16, 2.3.1.9), encoded by G_PA14_25090 [FXF61_04695]. Rhea 31111, 31112; KEGG R01177; MetaNetX MNXR95196.
- Acetyl-CoA + Hexanoyl-CoA (n-C6:0CoA) <-> CoA + 3-Oxooctanoyl-CoA in the cytosol. Acetyl-CoA C-acyltransferase (hexanoyl-CoA) (r) (EC 2.3.1.9, 2.3.1.16), encoded by G_PA14_25090 [FXF61_04695]. MetaNetX MNXR95197.
- Acetyl-CoA + Octanoyl-CoA (n-C8:0CoA) <-> CoA + 3-Oxodecanoyl-CoA in the cytosol. Acetyl-CoA C-acyltransferase (octanoyl-CoA) (r) (EC 2.3.1.16, 2.3.1.9), encoded by G_PA14_25090 [FXF61_04695]. Rhea 31087, 31088; KEGG R03778; MetaNetX MNXR95198.
- Acetyl-CoA + Tetradecanoyl-CoA (n-C14:0CoA) <-> CoA + 3-Oxohexadecanoyl-CoA in the cytosol. Acetyl-CoA C-acyltransferase (tetradecanoyl-CoA) (r) (EC 2.3.1.155, 2.3.1.16, 2.3.1.9), encoded by G_PA14_25090 [FXF61_04695]. Rhea 18161, 18162; KEGG R03991; MetaNetX MNXR95203.
- ATP + Bicarbonate + Acetyl-CoA -> ADP + Phosphate + H+ + Malonyl-CoA in the cytosol. Acetyl-CoA carboxylase (EC 6.4.1.2, 6.3.4.14), encoded by G_PA14_17270 [FXF61_04525] and G_PA14_64100 [FXF61_02330] and G_PA14_64110 [FXF61_02335] and G_PA14_23860 [FXF61_06530]. Rhea 11308, 11309; KEGG R00742; MetaNetX MNXR95219.
- Acyl carrier protein + Malonyl-CoA <-> CoA + Malonyl-[acyl-carrier protein] in the cytosol. Malonyl-CoA-ACP transacylase (EC 2.3.1.-, 2.3.1.0, 2.3.1.39, 2.3.1.85, 2.3.1.86), encoded by G_PA14_25670 [FXF61_02480] and G_PA14_25650 [FXF61_02470]. KEGG R01626; MetaNetX MNXR101421.
- H+ + Malonyl-[acyl-carrier protein] + Acetyl-ACP -> CO2 + Acyl carrier protein + Acetoacetyl-ACP in the cytosol. Beta-ketoacyl-ACP synthase (EC 2.3.1.-, 2.3.1.179, 2.3.1.180, 2.3.1.41, 2.3.1.85, 2.3.1.86), encoded by G_PA14_25690 [FXF61_02485] or G_PA14_43690 [FXF61_07475]. KEGG R04355; MetaNetX MNXR100912.
- Acyl carrier protein + Acetyl-CoA <-> CoA + Acetyl-ACP in the cytosol. Acetyl-CoA ACP transacylase (EC 2.3.1.-, 2.3.1.179, 2.3.1.180, 2.3.1.38, 2.3.1.41, 2.3.1.85, 2.3.1.86), encoded by G_PA14_25670 [FXF61_02480] and G_PA14_43690 [FXF61_07475]. KEGG R01624; MetaNetX MNXR95376.
- H+ + Malonyl-[acyl-carrier protein] + Acetyl-CoA -> CoA + CO2 + Acetoacetyl-ACP in the cytosol. Beta-ketoacyl-ACP synthase (2) (EC 2.3.1.180, 2.3.1.207), encoded by G_PA14_21540 [FXF61_02310]. KEGG R10707; MetaNetX MNXR100913.
- Acetyl-CoA + Dodecanoyl-CoA (n-C12:0CoA) <-> CoA + 3-Oxotetradecanoyl-CoA in the cytosol. Acetyl-CoA C-acyltransferase (dodecanoyl-CoA) (r) (EC 2.3.1.16, 2.3.1.9), encoded by G_PA14_25090 [FXF61_04695]. Rhea 31091, 31092; KEGG R03858; MetaNetX MNXR95201.
- NAD+ + (S)-3-Hydroxydodecanoyl-CoA -> H+ + NADH + 3-Oxododecanoyl-CoA in the cytosol. 3-hydroxyacyl-CoA dehydrogenase (3-oxododecanoyl-CoA) (EC 1.1.1.211, 1.1.1.35, 4.2.1.17, 5.1.2.3, 5.3.3.8), encoded by G_PA14_25080 [FXF61_04690]. Rhea 31179, 31180; KEGG R04741; MetaNetX MNXR100546.
- CoA + 3-Oxododecanoyl-CoA -> Acetyl-CoA + Decanoyl-CoA (n-C10:0CoA) in the cytosol. Acetyl-CoA C-acyltransferase (decanoyl-CoA) (r) (EC 2.3.1.9, 2.3.1.16), encoded by G_PA14_25090 [FXF61_04695]. MetaNetX MNXR95199.
- NAD+ + (S)-3-Hydroxybutanoyl-CoA -> H+ + NADH + Acetoacetyl-CoA in the cytosol. 3-hydroxyacyl-CoA dehydrogenase (acetoacetyl-CoA) (EC 1.1.1.35, 4.2.1.17, 5.1.2.3, 5.3.3.8), encoded by G_PA14_25080 [FXF61_04690]. Rhea 30799, 30800; KEGG R01975; MetaNetX MNXR100541.
- NAD+ + (S)-3-Hydroxyhexanoyl-CoA -> H+ + NADH + 3-Oxohexanoyl-CoA in the cytosol. 3-hydroxyacyl-CoA dehydrogenase (3-oxohexanoyl-CoA) (EC 1.1.1.211, 1.1.1.35, 4.2.1.17, 5.1.2.3, 5.3.3.8), encoded by G_PA14_25080 [FXF61_04690]. Rhea 31143, 31144; KEGG R04748; MetaNetX MNXR100543.
- NAD+ + (S)-3-Hydroxyoctanoyl-CoA -> H+ + NADH + 3-Oxooctanoyl-CoA in the cytosol. 3-hydroxyacyl-CoA dehydrogenase (3-oxooctanoyl-CoA) (EC 1.1.1.211, 1.1.1.35, 4.2.1.17, 5.1.2.3, 5.3.3.8), encoded by G_PA14_25080 [FXF61_04690]. Rhea 31195, 31196; KEGG R04745; MetaNetX MNXR100544.
- NAD+ + (S)-3-Hydroxydecanoyl-CoA -> H+ + NADH + 3-Oxodecanoyl-CoA in the cytosol. 3-hydroxyacyl-CoA dehydrogenase (3-oxodecanoyl-CoA) (EC 1.1.1.211, 1.1.1.35, 4.2.1.17, 5.1.2.3, 5.3.3.8), encoded by G_PA14_25080 [FXF61_04690]. Rhea 31187, 31188; KEGG R04743; MetaNetX MNXR100545.
- NAD+ + (S)-3-Hydroxytetradecanoyl-CoA -> H+ + NADH + 3-Oxotetradecanoyl-CoA in the cytosol. 3-hydroxyacyl-CoA dehydrogenase (3-oxotetradecanoyl-CoA) (EC 1.1.1.211, 1.1.1.35, 4.2.1.17, 5.1.2.3, 5.3.3.8), encoded by G_PA14_25080 [FXF61_04690]. Rhea 31167, 31168; KEGG R04739; MetaNetX MNXR100547.
- NAD+ + (S)-3-Hydroxyhexadecanoyl-CoA -> H+ + NADH + 3-Oxohexadecanoyl-CoA in the cytosol. 3-hydroxyacyl-CoA dehydrogenase (3-oxohexadecanoyl-CoA) (EC 1.1.1.211, 1.1.1.35, 4.2.1.17, 5.1.2.3, 5.3.3.8), encoded by G_PA14_25080 [FXF61_04690]. Rhea 31159, 31160; KEGG R04737; MetaNetX MNXR100548.